A KEGG organism pathway
Organism: Mycobacterium tuberculosis Beijing/NITR203 (Prokaryotes > Bacteria > Actinomycetota > Mycobacterium)
The steps and any description are KEGG's general ones. This genome's genes are matched to them by orthology.

Reaction sequence 1
1. beta-D-Glucose 6-phosphate => D-Glucono-1,5-lactone 6-phosphate. beta-D-Glucose 6-phosphate + NADP+ <=> D-Glucono-1,5-lactone 6-phosphate + NADPH + H+ (R02736, EC 1.1.1.363, 1.1.1.49). Catalysed by glucose-6-phosphate 1-dehydrogenase: J112_06045, J112_07785. Alternatively: beta-D-Glucose 6-phosphate + NAD+ <=> D-Glucono-1,5-lactone 6-phosphate + NADH + H+ (R10907, EC 1.1.1.363). Catalysed by glucose-6-phosphate 1-dehydrogenase: J112_06045, J112_07785.
2. D-Glucono-1,5-lactone 6-phosphate => 6-Phospho-D-gluconate. D-Glucono-1,5-lactone 6-phosphate + H2O <=> 6-Phospho-D-gluconate (R02035, EC 3.1.1.31). Catalysed by 6-phosphogluconolactonase: J112_07775.
3. 6-Phospho-D-gluconate => D-Ribulose 5-phosphate. 6-Phospho-D-gluconate + NADP+ <=> D-Ribulose 5-phosphate + CO2 + NADPH + H+ (R01528, EC 1.1.1.44). Catalysed by 6-phosphogluconate dehydrogenase: J112_06050, J112_09835. Alternatively: 6-Phospho-D-gluconate + NAD+ <=> D-Ribulose 5-phosphate + CO2 + NADH + H+ (R10221, EC 1.1.1.343). Catalysed by 6-phosphogluconate dehydrogenase: J112_06050, J112_09835.
4. D-Ribulose 5-phosphate <=> D-Xylulose 5-phosphate (R01529, EC 5.1.3.1). Catalysed by ribulose-phosphate 3-epimerase: J112_07580.
5. From the product of step 3: D-Ribulose 5-phosphate <=> D-Ribose 5-phosphate. D-Ribose 5-phosphate <=> D-Ribulose 5-phosphate (R01056, EC 5.3.1.6). Catalysed by ribose 5-phosphate isomerase B: J112_13225.
6. D-Ribose 5-phosphate + D-Xylulose 5-phosphate <=> Sedoheptulose 7-phosphate + D-Glyceraldehyde 3-phosphate. Sedoheptulose 7-phosphate + D-Glyceraldehyde 3-phosphate <=> D-Ribose 5-phosphate + D-Xylulose 5-phosphate (R01641, EC 2.2.1.1). Catalysed by transketolase: J112_07795.
7. Sedoheptulose 7-phosphate + D-Glyceraldehyde 3-phosphate <=> D-Erythrose 4-phosphate + D-Fructose 6-phosphate (R08575, EC 2.2.1.2). Catalysed by transaldolase: J112_07790.
8. D-Erythrose 4-phosphate + D-Xylulose 5-phosphate <=> D-Fructose 6-phosphate + D-Glyceraldehyde 3-phosphate. D-Fructose 6-phosphate + D-Glyceraldehyde 3-phosphate <=> D-Erythrose 4-phosphate + D-Xylulose 5-phosphate (R01067, EC 2.2.1.1). Catalysed by transketolase: J112_07795.
9. D-Fructose 6-phosphate <=> alpha-D-Glucose 6-phosphate. alpha-D-Glucose 6-phosphate <=> D-Fructose 6-phosphate (R13199, EC 5.3.1.9). Catalysed by glucose-6-phosphate isomerase: pgi (J112_05095).
10. alpha-D-Glucose 6-phosphate <=> beta-D-Glucose 6-phosphate (R02739, EC 5.3.1.9). Catalysed by glucose-6-phosphate isomerase: pgi.

Reaction sequence 2
1. alpha-D-Glucose => alpha-D-Glucose 6-phosphate. ATP + alpha-D-Glucose <=> ADP + alpha-D-Glucose 6-phosphate (R01786, EC 2.7.1.2). Catalysed by glucokinase: J112_03485. Alternatively: Polyphosphate + alpha-D-Glucose <=> Polyphosphate + alpha-D-Glucose 6-phosphate (R02189, EC 2.7.1.63). Catalysed by polyphosphate glucokinase: J112_14480.
2. alpha-D-Glucose 6-phosphate <=> D-Fructose 6-phosphate. Reaction R13199 (pgi), as in step 9 of reaction sequence 1.
3. D-Fructose 6-phosphate => D-Fructose 1,6-bisphosphate. ATP + D-Fructose 6-phosphate <=> ADP + D-Fructose 1,6-bisphosphate (R00756, EC 2.7.1.11). Catalysed by 6-phosphofructokinase 2: J112_10860; ATP-dependent phosphofructokinase / diphosphate-dependent phosphofructokinase: J112_16115.
4. D-Fructose 1,6-bisphosphate <=> Glycerone phosphate + D-Glyceraldehyde 3-phosphate (R01068, EC 4.1.2.13). Catalysed by fructose-bisphosphate aldolase, class II: J112_01950.
5. Glycerone phosphate <=> D-Glyceraldehyde 3-phosphate. D-Glyceraldehyde 3-phosphate <=> Glycerone phosphate (R01015, EC 5.3.1.1). Catalysed by triosephosphate isomerase (TIM): tpiA (J112_07730).
6. D-Glyceraldehyde 3-phosphate <=> 3-Phospho-D-glyceroyl phosphate. D-Glyceraldehyde 3-phosphate + Orthophosphate + NAD+ <=> 3-Phospho-D-glyceroyl phosphate + NADH + H+ (R01061, EC 1.2.1.12). Catalysed by glyceraldehyde 3-phosphate dehydrogenase (phosphorylating): J112_07720.
7. 3-Phospho-D-glyceroyl phosphate <=> 3-Phospho-D-glycerate. ATP + 3-Phospho-D-glycerate <=> ADP + 3-Phospho-D-glyceroyl phosphate (R01512, EC 2.7.2.3). Catalysed by phosphoglycerate kinase: pgk (J112_07725).
8. 3-Phospho-D-glycerate <=> 2-Phospho-D-glycerate. 2-Phospho-D-glycerate <=> 3-Phospho-D-glycerate (R01518, EC 5.4.2.11). Catalysed by 2,3-bisphosphoglycerate-dependent phosphoglycerate mutase: gpmA (J112_02605).
9. 2-Phospho-D-glycerate <=> Phosphoenolpyruvate. 2-Phospho-D-glycerate <=> Phosphoenolpyruvate + H2O (R00658, EC 4.2.1.11). Catalysed by enolase 1/2/3: eno (J112_05515).
10. Phosphoenolpyruvate => Pyruvate. ATP + Pyruvate <=> ADP + Phosphoenolpyruvate (R00200, EC 2.7.1.40). Catalysed by pyruvate kinase: J112_08655.

Reaction sequence 3
1. Acetyl-CoA + Oxaloacetate <=> Citrate. Citrate + CoA <=> Acetyl-CoA + H2O + Oxaloacetate (R00351, EC 2.3.3.1, 2.3.3.5). Catalysed by citrate synthase: J112_04790, gltA (J112_04835), J112_06100.
2. Citrate => Isocitrate. Citrate <=> cis-Aconitate + H2O (R01325, EC 4.2.1.3). Catalysed by aconitate hydratase: J112_07925. Then: Isocitrate <=> cis-Aconitate + H2O (R01900, EC 4.2.1.3). Catalysed by aconitate hydratase: J112_07925. Alternatively: Citrate <=> Isocitrate (R01324, EC 4.2.1.3). Catalysed by aconitate hydratase: J112_07925.
3. Isocitrate => 2-Oxoglutarate. Isocitrate + NADP+ <=> Oxalosuccinate + NADPH + H+ (R01899, EC 1.1.1.42). Catalysed by isocitrate dehydrogenase: J112_00355, J112_17945. Then: Oxalosuccinate <=> 2-Oxoglutarate + CO2 (R00268, EC 1.1.1.42). Catalysed by isocitrate dehydrogenase: J112_00355, J112_17945. Alternatively: Isocitrate + NADP+ <=> 2-Oxoglutarate + CO2 + NADPH + H+ (R00267, EC 1.1.1.42). Catalysed by isocitrate dehydrogenase: J112_00355, J112_17945.
4. 2-Oxoglutarate + Enzyme N6-(lipoyl)lysine => [Dihydrolipoyllysine-residue succinyltransferase] S-succinyldihydrolipoyllysine. 2-Oxoglutarate + Thiamin diphosphate <=> 3-Carboxy-1-hydroxypropyl-ThPP + CO2 (R00621, EC 1.2.4.2). Catalysed by multifunctional 2-oxoglutarate metabolism enzyme: kgd (J112_06720). Then: 3-Carboxy-1-hydroxypropyl-ThPP + Enzyme N6-(lipoyl)lysine <=> [Dihydrolipoyllysine-residue succinyltransferase] S-succinyldihydrolipoyllysine + Thiamin diphosphate (R03316, EC 1.2.4.2). Catalysed by multifunctional 2-oxoglutarate metabolism enzyme: kgd. Alternatively: 2-Oxoglutarate + Enzyme N6-(lipoyl)lysine <=> [Dihydrolipoyllysine-residue succinyltransferase] S-succinyldihydrolipoyllysine + CO2 (R01700, EC 1.2.4.2). Catalysed by multifunctional 2-oxoglutarate metabolism enzyme: kgd.
5. [Dihydrolipoyllysine-residue succinyltransferase] S-succinyldihydrolipoyllysine => Succinyl-CoA + Enzyme N6-(dihydrolipoyl)lysine. Succinyl-CoA + Enzyme N6-(dihydrolipoyl)lysine <=> CoA + [Dihydrolipoyllysine-residue succinyltransferase] S-succinyldihydrolipoyllysine (R02570, EC 2.3.1.61). Catalysed by multifunctional 2-oxoglutarate metabolism enzyme: kgd.
6. Enzyme N6-(dihydrolipoyl)lysine => Enzyme N6-(lipoyl)lysine. Enzyme N6-(dihydrolipoyl)lysine + NAD+ <=> Enzyme N6-(lipoyl)lysine + NADH + H+ (R07618, EC 1.8.1.4). Catalysed by dihydrolipoyl dehydrogenase: J112_02460.
Alternative to steps 4-5: 2-Oxoglutarate <=> Succinyl-CoA. 2 Reduced ferredoxin + Succinyl-CoA + CO2 + 2 H+ <=> 2 Oxidized ferredoxin + 2-Oxoglutarate + CoA (R01197, EC 1.2.7.11, 1.2.7.3). Catalysed by 2-oxoglutarate/2-oxoacid ferredoxin oxidoreductase subunit alpha: J112_13175; 2-oxoglutarate/2-oxoacid ferredoxin oxidoreductase subunit beta: J112_13170.
7. Succinyl-CoA <=> Succinate. ATP + Succinate + CoA <=> ADP + Orthophosphate + Succinyl-CoA (R00405, EC 6.2.1.5). Catalysed by succinyl-CoA synthetase alpha subunit: J112_05140; succinyl-CoA synthetase beta subunit: sucC (J112_05135).
8. Succinate <=> Fumarate. Quinone + Succinate <=> Hydroquinone + Fumarate (R02164, EC 1.3.5.1). Catalysed by succinate dehydrogenase flavoprotein subunit: sdhA (J112_01345), sdhA (J112_17830); succinate dehydrogenase iron-sulfur subunit: J112_01340, sdhB (J112_17835); succinate dehydrogenase cytochrome b subunit: J112_17820; succinate dehydrogenase membrane anchor subunit: J112_17825; succinate dehydrogenase flavoprotein subunit: J112_08340; succinate dehydrogenase iron-sulfur subunit: J112_08345; succinate dehydrogenase subunit C: J112_08350; succinate dehydrogenase subunit D: J112_08355.
9. Fumarate <=> (S)-Malate. (S)-Malate <=> Fumarate + H2O (R01082, EC 4.2.1.2). Catalysed by fumarate hydratase, class II: fumC (J112_05930).
10. (S)-Malate => Oxaloacetate. (S)-Malate + NAD+ <=> Oxaloacetate + NADH + H+ (R00342, EC 1.1.1.37). Catalysed by malate dehydrogenase: J112_06680. Alternatively: (S)-Malate + Quinone <=> Oxaloacetate + Hydroquinone (R00361, EC 1.1.5.4). Catalysed by malate dehydrogenase (quinone): J112_15270.

Reaction sequence 4 (genes listed for only part of it)
1. Oxaloacetate + Propanoyl-CoA <=> 2-Methylcitrate. 2-Methylcitrate + CoA <=> Propanoyl-CoA + Oxaloacetate + H2O (R00931, EC 2.3.3.5). Catalysed by 2-methylcitrate synthase: J112_06100.
2. 2-Methylcitrate => 2-Methyl-trans-aconitate. Reaction R11263. No gene is listed for this step.
3. 2-Methyl-trans-aconitate => (Z)-But-2-ene-1,2,3-tricarboxylate. Reaction R11264. No gene is listed for this step.
Alternative to steps 2-3: 2-Methylcitrate => (Z)-But-2-ene-1,2,3-tricarboxylate. 2-Methylcitrate <=> (Z)-But-2-ene-1,2,3-tricarboxylate + H2O (R04424, EC 4.2.1.79). Catalysed by 2-methylcitrate dehydratase: J112_06095.
4. (Z)-But-2-ene-1,2,3-tricarboxylate <=> (2S,3R)-3-Hydroxybutane-1,2,3-tricarboxylate. (2S,3R)-3-Hydroxybutane-1,2,3-tricarboxylate <=> (Z)-But-2-ene-1,2,3-tricarboxylate + H2O (R04425, EC 4.2.1.99). Catalysed by aconitate hydratase A / 2-methylisocitrate dehydratase: J112_07925.
5. (2S,3R)-3-Hydroxybutane-1,2,3-tricarboxylate <=> Succinate. (2S,3R)-3-Hydroxybutane-1,2,3-tricarboxylate <=> Pyruvate + Succinate (R00409, EC 4.1.3.30). Catalysed by isocitrate/methylisocitrate lyase: J112_02485, J112_10205, J112_10210.
6. Succinate <=> Fumarate. Reaction R02164 (sdhA, J112_01340, sdhB, J112_17820, J112_17825, J112_08340, J112_08345, J112_08350, J112_08355), as in step 8 of reaction sequence 3.
7. Fumarate <=> (S)-Malate. Reaction R01082 (fumC), as in step 9 of reaction sequence 3.
8. (S)-Malate => Oxaloacetate. Reaction R00342 (J112_06680), as in step 10 of reaction sequence 3. Alternatively: Reaction R00361 (J112_15270), as in step 10 of reaction sequence 3.

Reaction sequence 5
1. Acetyl-CoA + Oxaloacetate <=> Citrate. Reaction R00351 (J112_04790, gltA, J112_06100), as in step 1 of reaction sequence 3.
2. Citrate => cis-Aconitate. Reaction R01325 (J112_07925), as in step 2 of reaction sequence 3.
3. cis-Aconitate => Isocitrate. Reaction R01900 (J112_07925), as in step 2 of reaction sequence 3.
4. Isocitrate => Glyoxylate. Isocitrate <=> Succinate + Glyoxylate (R00479, EC 4.1.3.1). Catalysed by isocitrate/methylisocitrate lyase: J112_02485, J112_10205, J112_10210.
5. Acetyl-CoA + Glyoxylate <=> (S)-Malate. (S)-Malate + CoA <=> Acetyl-CoA + H2O + Glyoxylate (R00472, EC 2.3.3.9). Catalysed by malate synthase: J112_09800.
6. (S)-Malate <=> Oxaloacetate. Reaction R00342 (J112_06680), as in step 10 of reaction sequence 3.

Reaction sequence 6
1. Glycine + Lipoylprotein <=> [Protein]-S8-aminomethyldihydrolipoyllysine + CO2 (R03425, EC 1.4.4.2). Catalysed by glycine cleavage system P protein (glycine dehydrogenase): J112_09775.
2. [Protein]-S8-aminomethyldihydrolipoyllysine + Tetrahydrofolate <=> Dihydrolipoylprotein + 5,10-Methylenetetrahydrofolate + Ammonia (R04125, EC 2.1.2.10). Catalysed by glycine cleavage system T protein (aminomethyltransferase): gcvT (J112_11855).
3. Dihydrolipoylprotein => Lipoylprotein. Dihydrolipoylprotein + NAD+ <=> Lipoylprotein + NADH + H+ (R03815, EC 1.8.1.4). Catalysed by dihydrolipoyl dehydrogenase: J112_02460.
4. From the substrate of step 2: Glycine + Tetrahydrofolate => Ammonia + 5,10-Methylenetetrahydrofolate. Glycine + Tetrahydrofolate + NAD+ <=> 5,10-Methylenetetrahydrofolate + Ammonia + CO2 + NADH + H+ (R01221, EC 1.4.1.27). Catalysed by glycine cleavage system P protein (glycine dehydrogenase): J112_09775; dihydrolipoyl dehydrogenase: J112_02460; glycine cleavage system T protein (aminomethyltransferase): gcvT; glycine cleavage system H protein: J112_09750.

Reaction sequence 7
1. 3-Phospho-D-glycerate => 3-Phosphonooxypyruvate. 3-Phospho-D-glycerate + NAD+ <=> 3-Phosphonooxypyruvate + NADH + H+ (R01513, EC 1.1.1.95). Catalysed by D-3-phosphoglycerate dehydrogenase / 2-oxoglutarate reductase: J112_03890, J112_16035.
2. 3-Phosphonooxypyruvate => O-Phospho-L-serine. O-Phospho-L-serine + 2-Oxoglutarate <=> 3-Phosphonooxypyruvate + L-Glutamate (R04173, EC 2.6.1.52). Catalysed by phosphoserine aminotransferase: J112_04755.
3. O-Phospho-L-serine => L-Serine. O-Phospho-L-serine + H2O <=> L-Serine + Orthophosphate (R00582, EC 3.1.3.3). Catalysed by phosphoserine phosphatase: J112_16295.

Reaction sequence 8
1. Propanoyl-CoA => (S)-Methylmalonyl-CoA. ATP + Propanoyl-CoA + HCO3- <=> ADP + Orthophosphate + (S)-Methylmalonyl-CoA (R01859, EC 6.4.1.3). Catalysed by acetyl-CoA/propionyl-CoA/long-chain acyl-CoA carboxylase, biotin carboxylase, biotin carboxyl carrier protein: J112_17655; acetyl-CoA/propionyl-CoA carboxylase carboxyl transferase subunit: J112_12065; propionyl-CoA/long-chain acyl-CoA carboxylase carboxyl transferase subunit: J112_17630; acyl-CoA carboxylase epsilon subunit: J112_17635.
2. (S)-Methylmalonyl-CoA => (R)-Methylmalonyl-CoA. (R)-Methylmalonyl-CoA <=> (S)-Methylmalonyl-CoA (R02765, EC 5.1.99.1). Catalysed by methylmalonyl-CoA/ethylmalonyl-CoA epimerase: J112_07125.
3. (R)-Methylmalonyl-CoA <=> Succinyl-CoA (R00833, EC 5.4.99.2). Catalysed by methylmalonyl-CoA mutase: J112_08015, J112_08020.

Reaction sequence 9
1. L-Serine => O-Acetyl-L-serine. L-Serine + Acetyl-CoA <=> O-Acetyl-L-serine + CoA (R00586, EC 2.3.1.30). Catalysed by serine O-acetyltransferase: J112_12530.
2. O-Acetyl-L-serine + Hydrogen sulfide => L-Cysteine. O-Acetyl-L-serine + Hydrogen sulfide <=> L-Cysteine + Acetate (R00897, EC 2.5.1.47). Catalysed by cysteine synthase: J112_12525, J112_19800.

Reaction sequence 10
1. Acetyl-CoA <=> Acetyl phosphate. Acetyl-CoA + Orthophosphate <=> CoA + Acetyl phosphate (R00230, EC 2.3.1.8). Catalysed by phosphate acetyltransferase: J112_02175.
2. Acetyl phosphate <=> Acetate. ATP + Acetate <=> ADP + Acetyl phosphate (R00315, EC 2.7.2.1). Catalysed by acetate kinase: J112_02180.

Reaction sequence 11 (genes listed for only part of it)
1. CO2 + D-Ribulose 1,5-bisphosphate => 3-Phospho-D-glycerate. Reaction R00024. No gene is listed for this step.
2. 3-Phospho-D-glycerate <=> 3-Phospho-D-glyceroyl phosphate. Reaction R01512 (pgk), as in step 7 of reaction sequence 2.
3. 3-Phospho-D-glyceroyl phosphate <=> D-Glyceraldehyde 3-phosphate. Reaction R01061 (J112_07720), as in step 6 of reaction sequence 2.
4. D-Glyceraldehyde 3-phosphate <=> Glycerone phosphate. Reaction R01015 (tpiA), as in step 5 of reaction sequence 2.
5. D-Glyceraldehyde 3-phosphate + Glycerone phosphate <=> D-Fructose 1,6-bisphosphate. Reaction R01068 (J112_01950), as in step 4 of reaction sequence 2.
6. D-Fructose 1,6-bisphosphate => D-Fructose 6-phosphate. D-Fructose 1,6-bisphosphate + H2O <=> D-Fructose 6-phosphate + Orthophosphate (R00762, EC 3.1.3.11). Catalysed by fructose-1,6-bisphosphatase II: glpX (J112_05935).
7. D-Fructose 6-phosphate + D-Glyceraldehyde 3-phosphate <=> D-Erythrose 4-phosphate + D-Xylulose 5-phosphate. Reaction R01067 (J112_07795), as in step 8 of reaction sequence 1.
8. D-Erythrose 4-phosphate + Glycerone phosphate => Sedoheptulose 1,7-bisphosphate. Sedoheptulose 1,7-bisphosphate <=> Glycerone phosphate + D-Erythrose 4-phosphate (R01829, EC 4.1.2.13). Catalysed by fructose-bisphosphate aldolase, class II: J112_01950.
9. From the product of step 7: D-Erythrose 4-phosphate + D-Fructose 6-phosphate <=> Sedoheptulose 7-phosphate + D-Glyceraldehyde 3-phosphate. Reaction R08575 (J112_07790), as in step 7 of reaction sequence 1.
10. From the product of step 8: Sedoheptulose 1,7-bisphosphate => Sedoheptulose 7-phosphate. Reaction R01845. No gene is listed for this step.
11. Sedoheptulose 7-phosphate + D-Glyceraldehyde 3-phosphate <=> D-Ribose 5-phosphate + D-Xylulose 5-phosphate. Reaction R01641 (J112_07795), as in step 6 of reaction sequence 1.
12. D-Ribose 5-phosphate <=> D-Ribulose 5-phosphate. Reaction R01056 (J112_13225), as in step 5 of reaction sequence 1.
13. From the product of step 11: D-Xylulose 5-phosphate <=> D-Ribulose 5-phosphate. Reaction R01529 (J112_07580), as in step 4 of reaction sequence 1.
14. D-Ribulose 5-phosphate => D-Ribulose 1,5-bisphosphate. Reaction R01523. No gene is listed for this step.

Reaction sequence 12 (genes listed for only part of it)
1. Acetyl-CoA <=> Pyruvate. 2 Reduced ferredoxin + Acetyl-CoA + CO2 + 2 H+ <=> 2 Oxidized ferredoxin + Pyruvate + CoA (R01196, EC 1.2.7.11). Catalysed by 2-oxoglutarate/2-oxoacid ferredoxin oxidoreductase subunit alpha: J112_13175; 2-oxoglutarate/2-oxoacid ferredoxin oxidoreductase subunit beta: J112_13170.
2. Pyruvate => Phosphoenolpyruvate. ATP + Pyruvate + Orthophosphate <=> AMP + Phosphoenolpyruvate + Diphosphate (R00206, EC 2.7.9.1). Catalysed by pyruvate, orthophosphate dikinase: J112_06075.
3. Phosphoenolpyruvate => Oxaloacetate. Reaction R00345. No gene is listed for this step.
Alternative to steps 2-3: Pyruvate => Oxaloacetate. ATP + Pyruvate + HCO3- <=> ADP + Orthophosphate + Oxaloacetate (R00344, EC 6.4.1.1). Catalysed by pyruvate carboxylase: J112_15885.
4. Oxaloacetate <=> (S)-Malate. Reaction R00342 (J112_06680), as in step 10 of reaction sequence 3.
5. (S)-Malate <=> Fumarate. Reaction R01082 (fumC), as in step 9 of reaction sequence 3.
6. Fumarate <=> Succinate. Reaction R02164 (sdhA, J112_01340, sdhB, J112_17820, J112_17825, J112_08340, J112_08345, J112_08350, J112_08355), as in step 8 of reaction sequence 3.
7. Succinate <=> Succinyl-CoA. Reaction R00405 (J112_05140, sucC), as in step 7 of reaction sequence 3.
8. Succinyl-CoA <=> 2-Oxoglutarate. Reaction R01197 (J112_13175, J112_13170), as in the alternative to steps 4-5 of reaction sequence 3.
9. 2-Oxoglutarate <=> Isocitrate. Reaction R00267 (J112_00355, J112_17945), as in step 3 of reaction sequence 3.
10. Isocitrate => cis-Aconitate. Reaction R01900 (J112_07925), as in step 2 of reaction sequence 3.
11. cis-Aconitate => Citrate. Reaction R01325 (J112_07925), as in step 2 of reaction sequence 3.
12. Citrate => (3S)-Citryl-CoA. Reaction R01322. No gene is listed for this step.
13. (3S)-Citryl-CoA => Oxaloacetate + Acetyl-CoA. Reaction R00354. No gene is listed for this step.

Further reactions
Acetyl-CoA => Malonyl-CoA. ATP + Acetyl-CoA + HCO3- <=> ADP + Orthophosphate + Malonyl-CoA (R00742, EC 6.4.1.2). Catalysed by acetyl-CoA carboxylase biotin carboxyl carrier protein: J112_17295; acetyl-CoA/propionyl-CoA/long-chain acyl-CoA carboxylase, biotin carboxylase, biotin carboxyl carrier protein: J112_17655; acetyl-CoA/propionyl-CoA carboxylase carboxyl transferase subunit: J112_12065.
3-Hydroxypropionyl-CoA => Propenoyl-CoA. 3-Hydroxypropionyl-CoA <=> Propenoyl-CoA + H2O (R03045, EC 4.2.1.17). Catalysed by 3-hydroxyacyl-CoA dehydrogenase / enoyl-CoA hydratase / 3-hydroxybutyryl-CoA epimerase: J112_04625.
Crotonoyl-CoA <=> (S)-3-Hydroxybutanoyl-CoA. (S)-3-Hydroxybutanoyl-CoA <=> Crotonoyl-CoA + H2O (R03026, EC 4.2.1.17). Catalysed by 3-hydroxyacyl-CoA dehydrogenase / enoyl-CoA hydratase / 3-hydroxybutyryl-CoA epimerase: J112_04625.
(S)-3-Hydroxybutanoyl-CoA <=> Acetoacetyl-CoA. (S)-3-Hydroxybutanoyl-CoA + NAD+ <=> Acetoacetyl-CoA + NADH + H+ (R01975, EC 1.1.1.35). Catalysed by 3-hydroxyacyl-CoA dehydrogenase / enoyl-CoA hydratase / 3-hydroxybutyryl-CoA epimerase: J112_04625.
Acetoacetyl-CoA <=> Acetyl-CoA. 2 Acetyl-CoA <=> CoA + Acetoacetyl-CoA (R00238, EC 2.3.1.9). Catalysed by acetyl-CoA C-acetyltransferase: J112_01320, J112_04935, J112_05800, J112_07130, J112_09950, J112_18965, J112_19090, J112_19145.
(2S)-Ethylmalonyl-CoA <=> (2R)-Ethylmalonyl-CoA (R09979, EC 5.1.99.1). Catalysed by methylmalonyl-CoA/ethylmalonyl-CoA epimerase: J112_07125.
Glycine => L-Serine. 5,10-Methylenetetrahydrofolate + Glycine + H2O <=> Tetrahydrofolate + L-Serine (R00945, EC 2.1.2.1). Catalysed by glycine hydroxymethyltransferase: glyA (J112_00375), glyA (J112_05905).
(S)-Malate <=> Pyruvate. (S)-Malate + NAD+ <=> Pyruvate + CO2 + NADH + H+ (R00214, EC 1.1.1.38). Catalysed by malate dehydrogenase (oxaloacetate-decarboxylating): J112_12515.
Acetate => Acetyl-CoA. ATP + Acetate + CoA <=> AMP + Diphosphate + Acetyl-CoA (R00235, EC 6.2.1.1). Catalysed by acetyl-CoA synthetase: J112_19710.
10-Formyltetrahydrofolate => 5,10-Methenyltetrahydrofolate. 5,10-Methenyltetrahydrofolate + H2O <=> 10-Formyltetrahydrofolate + H+ (R01655, EC 3.5.4.9). Catalysed by methylenetetrahydrofolate dehydrogenase (NADP+) / methenyltetrahydrofolate cyclohydrolase: J112_18055.
5,10-Methenyltetrahydrofolate => 5,10-Methylenetetrahydrofolate. 5,10-Methylenetetrahydrofolate + NADP+ <=> 5,10-Methenyltetrahydrofolate + NADPH (R01220, EC 1.5.1.5). Catalysed by methylenetetrahydrofolate dehydrogenase (NADP+) / methenyltetrahydrofolate cyclohydrolase: J112_18055.
3-Oxopropanoate => Acetyl-CoA. 3-Oxopropanoate + CoA + NAD+ <=> Acetyl-CoA + CO2 + NADH + H+ (R00705, EC 1.2.1.18, 1.2.1.27). Catalysed by malonate-semialdehyde dehydrogenase (acetylating) / methylmalonate-semialdehyde dehydrogenase: J112_04050.
3-Oxopropanoate => Acetyl-CoA. 3-Oxopropanoate + CoA + NADP+ <=> Acetyl-CoA + CO2 + NADPH + H+ (R00706, EC 1.2.1.18). Catalysed by malonate-semialdehyde dehydrogenase (acetylating) / methylmalonate-semialdehyde dehydrogenase: J112_04050.
D-Ribose 5-phosphate <=> 5-Phospho-alpha-D-ribose 1-diphosphate. ATP + D-Ribose 5-phosphate <=> AMP + 5-Phospho-alpha-D-ribose 1-diphosphate (R01049, EC 2.7.6.1). Catalysed by ribose-phosphate pyrophosphokinase: J112_05485.
Pyruvate => Acetyl-CoA. Pyruvate + CoA + NAD+ <=> Acetyl-CoA + CO2 + NADH + H+ (R00209, EC 1.2.1.104). Catalysed by pyruvate dehydrogenase E1 component: aceE (J112_12035); dihydrolipoyl dehydrogenase: J112_02460; pyruvate dehydrogenase E2 component (dihydrolipoyllysine-residue acetyltransferase): J112_11875.
(S)-3-Hydroxybutanoyl-CoA <=> Acetoacetyl-CoA. (S)-3-Hydroxybutanoyl-CoA + NADP+ <=> Acetoacetyl-CoA + NADPH + H+ (R01976, EC 1.1.1.157). Catalysed by 3-hydroxybutyryl-CoA dehydrogenase: J112_02490, J112_09150.
2-Oxoglutarate => Succinyl-CoA. 2-Oxoglutarate + CoA + NAD+ <=> Succinyl-CoA + CO2 + NADH + H+ (R08549, EC 1.2.1.105). Catalysed by dihydrolipoyl dehydrogenase: J112_02460; multifunctional 2-oxoglutarate metabolism enzyme: kgd.
alpha-D-Glucose 6-phosphate <=> beta-D-Fructose 6-phosphate (R02740, EC 5.3.1.9). Catalysed by glucose-6-phosphate isomerase: pgi.
L-Serine => Ammonia + Pyruvate. L-Serine <=> Pyruvate + Ammonia (R00220, EC 4.3.1.17, 4.3.1.19). Catalysed by L-serine dehydratase: J112_00370; threonine dehydratase: J112_08375.
Formaldehyde => Formate. S-(Hydroxymethyl)glutathione + NAD+ <=> S-Formylglutathione + NADH + H+ (R06983, EC 1.1.1.284). Catalysed by S-(hydroxymethyl)glutathione dehydrogenase / alcohol dehydrogenase: J112_04095.

This pathway is Carbon metabolism - Mycobacterium tuberculosis Beijing/NITR203.
KEGG pathway mtj01200
Class: Pathway map

Modules complete in this genome
Serine biosynthesis, glycerate-3P => serine (M00020)
Cysteine biosynthesis, serine => cysteine (M00021)
Citrate cycle, first carbon oxidation, oxaloacetate => 2-oxoglutarate (M00010)
Citrate cycle, second carbon oxidation, 2-oxoglutarate => oxaloacetate (M00011)
Glyoxylate cycle (M00012)
Glycolysis, core module involving three-carbon compounds (M00002)
Pentose phosphate pathway (Pentose phosphate cycle) (M00004)
PRPP biosynthesis, ribose-5P => PRPP (M00005)
Pentose phosphate pathway, oxidative phase, glucose-6P => ribulose-5P (M00006)
Glycolysis (Embden-Meyerhof pathway), glucose => pyruvate (M00001)
Pentose phosphate pathway, non-oxidative phase, fructose-6P => ribose-5P (M00007)
Citrate cycle (TCA cycle, Krebs cycle) (M00009)
Propanoyl-CoA metabolism, propanoyl-CoA => succinyl-CoA (M00741)
Glycine cleavage system (M00621)
Phosphate acetyltransferase-acetate kinase pathway, acetyl-CoA => acetate (M00579)
Pyruvate oxidation, pyruvate => acetyl-CoA (M00307)
Methylcitrate cycle (M00982)
